One subsystem of AGORA2 Salmonella enterica subsp enterica serovar Enteritidis str 33944, a genome-scale metabolic model of Salmonella enterica subsp enterica serovar Enteritidis str 33944, version 2.01: 32 reactions and 61 genes.

1. 5-dehydro-D-gluconate reductase, EC 1.1.1.69
   5-Dehydro-D-gluconate + H+ + NADPH <=> D-gluconate + NADP+  (cytosol)
   Genes: (SEEE3944_RS31055 or SEEE3944_RS30875) or (WP_000998685.1 or WP_000125686.1)
   MetaNetX MNXR7181

2. D-Glucono-1,5-lactone lactonohydrolase, EC 3.1.1.17
   Gluconolactone + H2O <=> D-gluconate + H+  (cytosol)
   Genes: WP_000210984.1
   MetaNetX MNXR5689

3. Gluconate dehydratase, EC 4.2.1.39
   D-gluconate => 2-Dehydro-3-deoxy-D-gluconate + H2O  (cytosol)
   Genes: SEEE3944_RS45820 or WP_001273723.1 or WP_024136185.1
   MetaNetX MNXR7637

4. gluconokinase, EC 2.7.1.12
   ATP + D-gluconate => 6-Phospho-D-gluconate + ADP + H+  (cytosol)
   Genes: (SEEE3944_RS45025 or SEEE3944_RS31045 or WP_000108340.1) or (SEEE3944_RS45025 or SEEE3944_RS31045 or WP_000108340.1)
   Rhea 19436; KEGG R01737; MetaNetX MNXR100390

5. 6-phosphogluconate dehydratase, EC 4.2.1.12
   6-Phospho-D-gluconate => 2-Dehydro-3-deoxy-D-gluconate 6-phosphate + H2O  (cytosol)
   Genes: WP_001069113.1 or SEEE3944_RS27555
   MetaNetX MNXR1874

6. 2-dehydro-3-deoxy-phosphogluconate aldolase, EC 4.1.2.14
   2-Dehydro-3-deoxy-D-gluconate 6-phosphate => Glyceraldehyde 3-phosphate + Pyruvate  (cytosol)

7. Transaldolase, EC 2.2.1.2
   Glyceraldehyde 3-phosphate + Sedoheptulose 7-phosphate <=> D-Erythrose 4-phosphate + D-Fructose 6-phosphate  (cytosol)
   Genes: (SEEE3944_RS28425 or SEEE3944_RS40500 or WP_000130175.1 or SEEE3944_RS38505) or WP_000168439.1
   KEGG R01827; MetaNetX MNXR104715

8. Sedoheptulose 1,7-bisphosphate D-glyceraldehyde-3-phosphate-lyase, EC 4.1.2.13
   Sedoheptulose 1,7-bisphosphate <=> Dihydroxyacetone phosphate + D-Erythrose 4-phosphate  (cytosol)
   Genes: SEEE3944_RS36115 or SEEE3944_RS34265
   MetaNetX MNXR2186

9. Transketolase, EC 2.2.1.1
   D-Erythrose 4-phosphate + D-xylulose 5-phosphate(2-) <=> D-Fructose 6-phosphate + Glyceraldehyde 3-phosphate  (cytosol)
   Genes: (WP_000087335.1 or WP_000098652.1 or SEEE3944_RS36155 or SEEE3944_RS40505 or WP_000593035.1) or SEEE3944_RS30320 or SEEE3944_RS30315
   KEGG R01830; MetaNetX MNXR104869

10. D-xylulose-5-phosphate:thiamin diphosphate glycolaldehydetransferase
   H+ + Thiamine diphosphate + D-xylulose 5-phosphate(2-) <=> alpha,beta-Dihydroxyethyl-ThDP + Glyceraldehyde 3-phosphate  (cytosol)
   Genes: WP_000006777.1

11. Transketolase, EC 2.2.1.1
   alpha-D-Ribose 5-phosphate + D-xylulose 5-phosphate(2-) <=> Glyceraldehyde 3-phosphate + Sedoheptulose 7-phosphate  (cytosol)
   Genes: (WP_000087335.1 or WP_000098652.1 or SEEE3944_RS36155 or SEEE3944_RS40505 or WP_000593035.1) or SEEE3944_RS30320 or SEEE3944_RS30315
   MetaNetX MNXR104868

12. ATPSedoheptulose 7-phosphate 1-phosphotransferase, EC 2.7.1.11
   ATP + Sedoheptulose 7-phosphate => ADP + H+ + Sedoheptulose 1,7-bisphosphate  (cytosol)
   Genes: SEEE3944_RS38750
   MetaNetX MNXR4174

13. Phosphogluconate Dehydrogenase, EC 1.1.1.351, 1.1.1.44
   6-Phospho-D-gluconate + NADP+ => CO2 + NADPH + D-ribulose 5-phosphate(2-)  (cytosol)
   Genes: SEEE3944_RS34540
   Rhea 10119; KEGG R01528; MetaNetX MNXR100389

14. Ribulose 5-Phosphate 3-Epimerase, EC 5.1.3.1
   D-ribulose 5-phosphate(2-) <=> D-xylulose 5-phosphate(2-)  (cytosol)
   Genes: (SEEE3944_RS44740 or SEEE3944_RS38665 or WP_000816284.1) or (SEEE3944_RS34480 or WP_001523512.1)
   KEGG R01529; MetaNetX MNXR104083

15. Ribose-5-Phosphate Isomerase, EC 5.3.1.6
   alpha-D-Ribose 5-phosphate <=> D-ribulose 5-phosphate(2-)  (cytosol)
   Genes: SEEE3944_RS36090 or WP_000189741.1
   MetaNetX MNXR104084

16. phosphogluconate dehydrogenase, NAD-dependent
   6-Phospho-D-gluconate + NAD+ => CO2 + NADH + D-ribulose 5-phosphate(2-)  (cytosol)
   Genes: SEEE3944_RS34540
   MetaNetX MNXR22552

17. Deoxyribokinase, EC 2.7.1.15
   ATP + 2-deoxy-D-ribose => 2-deoxy-D-ribose 5-phosphate(2-) + ADP + H+  (cytosol)
   Genes: WP_000844728.1 or WP_000350272.1 or SEEE3944_RS26465 or WP_001520529.1 or SEEE3944_RS46245
   Rhea 30874; KEGG R02750; MetaNetX MNXR97781

18. Deoxyribose-Phosphate Aldolase, EC 4.1.2.4
   2-deoxy-D-ribose 5-phosphate(2-) => Acetaldehyde + Glyceraldehyde 3-phosphate  (cytosol)
   Rhea 12824; KEGG R01066; MetaNetX MNXR97787

19. 2-Deoxy-D-Ribose 1-Phosphate 1, 5-Phosphomutase Ec:5.4.2.7
   2-Deoxy-D-ribose 1-phosphate <=> 2-deoxy-D-ribose 5-phosphate(2-)  (cytosol)
   Genes: (SEEE3944_RS28265 or WP_000816454.1) or SEEE3944_RS31690
   MetaNetX MNXR4396

20. beta-D-Glucose-6-phosphateNADP+ 1-oxoreductase, EC 1.1.1.49
   beta-D-glucose 6-phosphate + NADP+ <=> 6-phospho-D-glucono-1,5-lactone + H+ + NADPH  (cytosol)
   Genes: SEEE3944_RS27560 or (WP_000240837.1 or WP_000301711.1)
   MetaNetX MNXR2456

21. 6-Phosphogluconolactonase, EC 3.1.1.31
   6-phospho-D-glucono-1,5-lactone + H2O => 6-Phospho-D-gluconate + H+  (cytosol)
   Genes: WP_000815468.1 or SEEE3944_RS28925
   Rhea 12559; KEGG R02035; MetaNetX MNXR102539

22. glucose 6-phosphate dehydrogenase
   D-Glucose 6-phosphate + NADP+ => 6-phospho-D-glucono-1,5-lactone + H+ + NADPH  (cytosol)
   Genes: SEEE3944_RS27560 or (WP_000301711.1 or WP_000240837.1)

23. Glucose dehydrogenase (ubiquinone-8 as acceptor), periplasmatic
   D-glucose [periplasm] + H2O [periplasm] + Ubiquinone-8 [cytosol] => D-gluconate [periplasm] + H+ [periplasm] + Ubiquinol-8 [cytosol]

24. ATP:Sedoheptulose 1-Phosphotransferase, EC 2.7.1.3
   Sedoheptulose + ATP <=> Sedoheptulose 1-phosphate + ADP + H+  (cytosol)
   Genes: SEEE3944_RS27335
   KEGG R03819

25. L-idonate 5-dehydrogenase, EC 1.1.1.264
   5-Dehydro-D-gluconate + H+ + NADH <=> L-Idonate + NAD+  (cytosol)
   Genes: (SEEE3944_RS31050 or WP_000453347.1) or (SEEE3944_RS31050 or WP_000453347.1)
   MetaNetX MNXR21918

26. L-indonate 5-dehydrogenase (NADP), EC 1.1.1.264
   5-Dehydro-D-gluconate + H+ + NADPH => L-Idonate + NADP+  (cytosol)
   Genes: (WP_000453347.1 or SEEE3944_RS31050) or (SEEE3944_RS31050 or WP_000453347.1)
   MetaNetX MNXR6719

27. Phosphopentomutase, EC 5.4.2.-, 5.4.2.2, 5.4.2.7
   alpha-D-Ribose 1-phosphate <=> alpha-D-Ribose 5-phosphate  (cytosol)
   Genes: (SEEE3944_RS28265 or WP_000816454.1) or SEEE3944_RS31690
   MetaNetX MNXR103115

28. Phosphoribosylpyrophosphate Synthetase, EC 2.7.6.1
   ATP + alpha-D-Ribose 5-phosphate <=> AMP + H+ + 5-Phospho-alpha-D-ribose 1-diphosphate  (cytosol)
   Genes: (WP_001518537.1 or SEEE3944_RS34130) or WP_000226831.1
   MetaNetX MNXR103215

29. Ribokinase, EC 2.7.1.15
   ATP + D-ribose => ADP + H+ + alpha-D-Ribose 5-phosphate  (cytosol)
   Genes: WP_001520529.1 or SEEE3944_RS46245 or WP_000844728.1 or SEEE3944_RS26465 or WP_000350272.1
   MetaNetX MNXR103431

30. D-Ribulokinase, EC 2.7.1.47
   ATP + D-ribulose => ADP + H+ + D-ribulose 5-phosphate(2-)  (cytosol)
   Genes: (WP_000951810.1 or SEEE3944_RS37390) or (SEEE3944_RS34235 or WP_001182156.1)

31. L-ribulokinase (L-ribulose), EC 2.7.1.16
   ATP + L-Ribulose => ADP + H+ + L-Ribulose 5-phosphate  (cytosol)
   Genes: SEEE3944_RS37390 or WP_000951810.1
   MetaNetX MNXR5448

32. Xylulokinase, EC 2.7.1.17
   ATP + D-xylulose => ADP + H+ + D-xylulose 5-phosphate(2-)  (cytosol)
   Genes: SEEE3944_RS45630
   KEGG R01639; MetaNetX MNXR105255

Subsystem: Pentose phosphate pathway